Lipopolysaccharide biosynthesis in an organism or community that the file does not name
Subsystem of 1496.5705.PATRIC.KEGGprot.bhi (csbl/cdifficile_diet_interactions), a genome-scale metabolic model of an organism or community that the file does not name. It holds 4 reactions and 4 genes.
The model file names no subsystems; reactions are grouped by the subsystem or pathway that their identifiers have in BiGG, VMH, KEGG or MetaCyc, so a group may be only a fragment of its pathway.
The model names genes by KEGG entries, such as era:ERE_05920. These are probably homologs, not this organism's own genes.

reaction | equation | compartment | EC | gene rule | PMID
rxn32076_c: 3-Deoxy-Manno-Octulosonate-8-Phosphatase | 3-Deoxy-D-manno-octulosonate8-phosphate + H2O → KDO + Phosphate | cytosol | 3.1.3.45 | era:ERE_05920 | -
rxn02405_c: CTP:3-deoxy-D-manno-octulosonate cytidylyltransferase | CTP + KDO → CMP-KDO + PPi + H+ | cytosol | 2.7.7.38 | cmed:FE773_05215 | -
rxn06848_c: Endotoxin Synthesis (myristoyl transferase) | kdo2-lipid a + ACP ⇌ Lauroyl-KDO2-lipid IV(A) + Myristoyl-ACP | cytosol | 2.3.1.- | btrh:F543_17070 | -
rxn03159_c: Udp-2,3-Bis(3-Hydroxytetradecanoyl)Glucosamine:2,3-Bis-(3-Hydroxytetradecanoyl)-Alpha-D-Glucosaminyl-1-Phosphate 2,3-Bis(3-Hydroxytetradecanoyl)-Glucosaminyltransferase | UDP-2,3-bis(3-hydroxytetradecanoyl)glucosamine + Lipid X ⇌ Lipid A disaccharide + UDP | cytosol | 2.4.1.182 | bacc:BRDCF_p905 | -

Genes: era:ERE_05920, btrh:F543_17070, cmed:FE773_05215, bacc:BRDCF_p905